One subsystem of P_melaninogenica (behzadk/ParaGEM), a genome-scale metabolic model of an organism or community that the file does not name: 3 reactions and 4 genes.
The model file names no subsystems; reactions are grouped by the subsystem or pathway that their identifiers have in BiGG, VMH, KEGG or MetaCyc, so a group may be only a fragment of its pathway.

1. Fumarase, EC 4.2.1.2
   Fumarate + H2O ⇌ L-Malate  (cytosol)
   Genes: ADK96899_1

2. 2 oxoglutarate decarboxylase, EC 4.1.1.71
   2-Oxoglutarate + H+ → CO2 + Succinic semialdehyde  (cytosol)
   Genes: ADK95262_1

3. Succinyl-CoA synthetase (ADP-forming), EC 6.2.1.5
   ATP + CoA + Succinate ⇌ ADP + Phosphate + Succinyl-CoA  (cytosol)
   Genes: ADK95620_1 and ADK95723_1

Subsystem: Citric Acid Cycle